bsubtilis-GEM (hollowjellyfish0405/GEM-Analysis-gapseq-AlphaGEM-Zebrafish): Transport, periplasmatic
Organism: an organism or community that the file does not name
5 reactions and 3 genes.
The model file names no subsystems; reactions are grouped by the subsystem or pathway that their identifiers have in BiGG, VMH, KEGG or MetaCyc, so a group may be only a fragment of its pathway.

- Thymidine [peroxisome] + H+ [peroxisome] <-> Thymidine [cytoplasm] + H+ [cytoplasm]. thymidine transport in via proton symport, reversible (periplasm), encoded by P39589.
- Uridine [peroxisome] + H+ [peroxisome] <-> Uridine [cytoplasm] + H+ [cytoplasm]. uridine transport in via proton symport, reversible (periplasm), encoded by P39589.
- Cytidine [peroxisome] + H+ [peroxisome] <-> Cytidine [cytoplasm] + H+ [cytoplasm]. cytidine transport in via proton symport, reversible (periplasm), encoded by P39589.
- H+ [peroxisome] + L-Isoleucine [peroxisome] -> H+ [cytoplasm] + L-Isoleucine [cytoplasm]. L-isoleucine transport via proton symport (periplasm), encoded by O34545 or P94499.
- H+ [peroxisome] + L-Valine [peroxisome] -> H+ [cytoplasm] + L-Valine [cytoplasm]. L-valine transport via proton symport (periplasm), encoded by O34545 or P94499.